# De Novo Triacylglycerol Biosynthesis TG(i-20:0/i-20:0/17:0) (SMP0040597, PW041501)

Organism: Homo sapiens
Category: Metabolic

## Reactions
1. NADH + Dihydroxyacetone phosphate + Hydrogen Ion => NAD + Glycerol 3-phosphate; catalyst: Glycerol-3-phosphate dehydrogenase [NAD(+)], cytoplasmic (GPD1)
2. Isoeicosanoyl-CoA + Glycerol 3-phosphate => Coenzyme A + LPA(i-20:0/0:0); catalyst: Glycerol-3-phosphate acyltransferase 1, mitochondrial (GPAM)
3. LPA(i-20:0/0:0) + Isoeicosanoyl-CoA => Coenzyme A + PA(i-20:0/i-20:0); catalyst: 1-acyl-sn-glycerol-3-phosphate acyltransferase alpha (AGPAT1)
4. Water + PA(i-20:0/i-20:0) => DG(i-20:0/i-20:0/0:0) + Phosphate; catalyst: Phosphatidate phosphatase LPIN1 (LPIN1)
5. Heptadecanoyl-CoA + DG(i-20:0/i-20:0/0:0) => Coenzyme A + TG(i-20:0/i-20:0/17:0); catalyst: Diacylglycerol O-acyltransferase 1 (DGAT1)

## Linked pathways
Glycolysis via Dihydroxyacetone phosphate

## Proteins
Glycerol-3-phosphate acyltransferase 1, mitochondrial (GPAM, Q9HCL2); Glycerol-3-phosphate dehydrogenase [NAD(+)], cytoplasmic (GPD1, P21695); 1-acyl-sn-glycerol-3-phosphate acyltransferase alpha (AGPAT1, Q99943); Diacylglycerol O-acyltransferase 1 (DGAT1, O75907); Phosphatidate phosphatase LPIN1 (LPIN1, Q14693)

## Metabolites
Coenzyme A; DG(i-20:0/i-20:0/0:0); Dihydroxyacetone phosphate; Glycerol 3-phosphate; Heptadecanoyl-CoA; Hydrogen Ion; Isoeicosanoyl-CoA; LPA(i-20:0/0:0); NAD; NADH; PA(i-20:0/i-20:0); Phosphate; TG(i-20:0/i-20:0/17:0); Water

## Summary
A triglyceride (TG, triacylglycerol, TAG, or triacylglyceride) is an ester derived from glycerol and three fatty acids. Triglycerides are the main constituents of body fat in humans and other animals, as well as vegetable fat. They are also present in the blood to enable the bidirectional transference of adipose fat and blood glucose from the liver, and are a major component of human skin oils. (Wikipedia) De novo biosynthesis of triglycerides is also known as the phosphatidic acid pathway, and it is mainly associated with the liver and adipose tissue. All membrane-localized enzymes are coloured dark green in the image. First, dihydroxyacetone phosphate (or glycerone phosphate) from glycolysis is used by the cytosolic enzyme glycerol-3-phosphate dehydrogenase [NAD(+)] to synthesize sn-glycerol 3-phosphate. Second, the mitochondrial outer membrane enzyme glycerol-3-phosphate acyltransferase esterifies an acyl-group to the sn-1 position of sn-glycerol 3-phosphate to form 1-acyl-sn-glycerol 3-phosphate (lysophosphatidic acid or LPA). The next three steps are localized to the endoplasmic reticulum membrane. The enzyme 1-acyl-sn-glycerol-3-phosphate acyltransferase converts LPA into phosphatidic acid (1,2-diacyl-sn-glycerol 3-phosphate) by esterifying an acyl-group to the sn-2 position of the glycerol backbone. Next, magnesium-dependent phosphatidate phosphatase catalyzes the conversion of phosphatidic acid into diacylglycerol. Last, the enzyme diacylglycerol O-acyltransferase synthesizes triacylglycerol from diacylglycerol and a fatty acyl-CoA.

## References
PMID 18238778, PMID 21873652, PMID 16214399, PMID 8944226, PMID 24549054, PMID 7772607, PMID 14702039, PMID 17974005